A KEGG organism pathway
Organism: Actinoplanes sp. L3-i22 (Prokaryotes > Bacteria > Actinomycetota > Actinoplanes)
Genes are placed on KEGG's reference pathway by orthology. The organism may not use every step.
Only part of this genome's gene assignments is listed here.

## Reaction sequence 1
(1) alpha-D-Glucose => alpha-D-Glucose 6-phosphate. ATP + alpha-D-Glucose <=> ADP + alpha-D-Glucose 6-phosphate (R01786, EC 2.7.1.2). Catalysed by glucokinase: glkA (L3i22_016200), L3i22_049490, L3i22_073650, L3i22_103330. Alternatively: Polyphosphate + alpha-D-Glucose <=> Polyphosphate + alpha-D-Glucose 6-phosphate (R02189, EC 2.7.1.63). Catalysed by polyphosphate glucokinase: L3i22_076280, L3i22_093590.
(2) alpha-D-Glucose 6-phosphate <=> D-Fructose 6-phosphate (R13199, EC 5.3.1.9). Catalysed by glucose-6-phosphate isomerase: pgi (L3i22_029590); glucose/mannose-6-phosphate isomerase: L3i22_009210.
(3) D-Fructose 6-phosphate => D-Fructose 1,6-bisphosphate. ATP + D-Fructose 6-phosphate <=> ADP + D-Fructose 1,6-bisphosphate (R00756, EC 2.7.1.11). Catalysed by ATP-dependent phosphofructokinase / diphosphate-dependent phosphofructokinase: pfkA1 (L3i22_016350).
(4) D-Fructose 1,6-bisphosphate <=> Glycerone phosphate + D-Glyceraldehyde 3-phosphate (R01068, EC 4.1.2.13). Catalysed by fructose-bisphosphate aldolase, class II: fba (L3i22_001040), L3i22_070490; fructose-bisphosphate aldolase, class I: L3i22_045390.
(5) Glycerone phosphate <=> D-Glyceraldehyde 3-phosphate. D-Glyceraldehyde 3-phosphate <=> Glycerone phosphate (R01015, EC 5.3.1.1). Catalysed by triosephosphate isomerase (TIM): tpiA (L3i22_018150).
(6) D-Glyceraldehyde 3-phosphate <=> 3-Phospho-D-glyceroyl phosphate. D-Glyceraldehyde 3-phosphate + Orthophosphate + NAD+ <=> 3-Phospho-D-glyceroyl phosphate + NADH + H+ (R01061, EC 1.2.1.12). Catalysed by glyceraldehyde 3-phosphate dehydrogenase (phosphorylating): L3i22_014870, gapA (L3i22_018130), L3i22_045830, L3i22_076910.
(7) 3-Phospho-D-glyceroyl phosphate <=> 3-Phospho-D-glycerate. ATP + 3-Phospho-D-glycerate <=> ADP + 3-Phospho-D-glyceroyl phosphate (R01512, EC 2.7.2.3). Catalysed by phosphoglycerate kinase: pgk (L3i22_018140).
(8) 3-Phospho-D-glycerate <=> 2-Phospho-D-glycerate. 2-Phospho-D-glycerate <=> 3-Phospho-D-glycerate (R01518, EC 5.4.2.11). Catalysed by 2,3-bisphosphoglycerate-dependent phosphoglycerate mutase: gpm (L3i22_045350), L3i22_087430, gpm (L3i22_102120).
(9) 2-Phospho-D-glycerate <=> Phosphoenolpyruvate. 2-Phospho-D-glycerate <=> Phosphoenolpyruvate + H2O (R00658, EC 4.2.1.11). Catalysed by enolase 1/2/3: eno1 (L3i22_007900), eno (L3i22_105920).
(10) Phosphoenolpyruvate => Pyruvate. ATP + Pyruvate <=> ADP + Phosphoenolpyruvate (R00200, EC 2.7.1.40). Catalysed by pyruvate kinase: pyk (L3i22_017690), L3i22_049050, L3i22_049070.

## Reaction sequence 2
(1) Oxaloacetate => Phosphoenolpyruvate. GTP + Oxaloacetate <=> GDP + Phosphoenolpyruvate + CO2 (R00431, EC 4.1.1.32). Catalysed by phosphoenolpyruvate carboxykinase (GTP): pckA (L3i22_100430). Alternatively: ITP + Oxaloacetate <=> IDP + Phosphoenolpyruvate + CO2 (R00726, EC 4.1.1.32). Catalysed by phosphoenolpyruvate carboxykinase (GTP): pckA.
(2) Phosphoenolpyruvate <=> 2-Phospho-D-glycerate. Reaction R00658 (eno1, eno), as in step 9 of reaction sequence 1.
(3) 2-Phospho-D-glycerate <=> 3-Phospho-D-glycerate. Reaction R01518 (gpm, L3i22_087430), as in step 8 of reaction sequence 1.
(4) 3-Phospho-D-glycerate <=> 3-Phospho-D-glyceroyl phosphate. Reaction R01512 (pgk), as in step 7 of reaction sequence 1.
(5) 3-Phospho-D-glyceroyl phosphate <=> D-Glyceraldehyde 3-phosphate. Reaction R01061 (L3i22_014870, gapA, L3i22_045830, L3i22_076910), as in step 6 of reaction sequence 1.
(6) D-Glyceraldehyde 3-phosphate <=> Glycerone phosphate. Reaction R01015 (tpiA), as in step 5 of reaction sequence 1.
(7) Glycerone phosphate + D-Glyceraldehyde 3-phosphate <=> D-Fructose 1,6-bisphosphate. Reaction R01068 (fba, L3i22_070490, L3i22_045390), as in step 4 of reaction sequence 1.
(8) D-Fructose 1,6-bisphosphate => D-Fructose 6-phosphate. D-Fructose 1,6-bisphosphate + H2O <=> D-Fructose 6-phosphate + Orthophosphate (R00762, EC 3.1.3.11). Catalysed by fructose-1,6-bisphosphatase II: glpX (L3i22_100350).

## Reaction sequence 3
(1) Pyruvate + Thiamin diphosphate => 2-(alpha-Hydroxyethyl)thiamine diphosphate. Pyruvate + Thiamin diphosphate <=> 2-(alpha-Hydroxyethyl)thiamine diphosphate + CO2 (R00014, EC 1.2.4.1). Catalysed by pyruvate dehydrogenase E1 component: aceE (L3i22_014670).
(2) 2-(alpha-Hydroxyethyl)thiamine diphosphate + Enzyme N6-(lipoyl)lysine <=> [Dihydrolipoyllysine-residue acetyltransferase] S-acetyldihydrolipoyllysine + Thiamin diphosphate (R03270, EC 1.2.4.1). Catalysed by pyruvate dehydrogenase E1 component: aceE.
(3) [Dihydrolipoyllysine-residue acetyltransferase] S-acetyldihydrolipoyllysine <=> Acetyl-CoA + Enzyme N6-(dihydrolipoyl)lysine. Acetyl-CoA + Enzyme N6-(dihydrolipoyl)lysine <=> CoA + [Dihydrolipoyllysine-residue acetyltransferase] S-acetyldihydrolipoyllysine (R02569, EC 2.3.1.12). Catalysed by pyruvate dehydrogenase E2 component (dihydrolipoyllysine-residue acetyltransferase): sucB (L3i22_015580).
  Alternative to steps 1-3: Pyruvate => Acetyl-CoA. Pyruvate + CoA + NAD+ <=> Acetyl-CoA + CO2 + NADH + H+ (R00209, EC 1.2.1.104). Catalysed by pyruvate dehydrogenase E1 component: aceE; dihydrolipoyl dehydrogenase: pdhD (L3i22_015590), pdhD (L3i22_020700); pyruvate dehydrogenase E2 component (dihydrolipoyllysine-residue acetyltransferase): sucB. Alternatively: 2 Reduced ferredoxin + Acetyl-CoA + CO2 + 2 H+ <=> 2 Oxidized ferredoxin + Pyruvate + CoA (R01196, EC 1.2.7.1, 1.2.7.11). Catalysed by 2-oxoglutarate/2-oxoacid ferredoxin oxidoreductase subunit alpha: L3i22_101840; 2-oxoglutarate/2-oxoacid ferredoxin oxidoreductase subunit beta: L3i22_101850; pyruvate-ferredoxin/flavodoxin oxidoreductase: nifJ-1 (L3i22_045300). Alternatively: Pyruvate + CoA + Oxidized flavodoxin <=> Acetyl-CoA + CO2 + Reduced flavodoxin (R10866, EC 1.2.8.1). Catalysed by pyruvate-ferredoxin/flavodoxin oxidoreductase: nifJ-1.
(4) Enzyme N6-(dihydrolipoyl)lysine <=> Enzyme N6-(lipoyl)lysine. Enzyme N6-(dihydrolipoyl)lysine + NAD+ <=> Enzyme N6-(lipoyl)lysine + NADH + H+ (R07618, EC 1.8.1.4). Catalysed by dihydrolipoyl dehydrogenase: pdhD.

## Further reactions
  alpha-D-Glucose <=> beta-D-Glucose (R01602, EC 5.1.3.3). Catalysed by aldose 1-epimerase: galM (L3i22_003450), L3i22_071900.
  beta-D-Glucose => beta-D-Glucose 6-phosphate. ATP + beta-D-Glucose <=> ADP + beta-D-Glucose 6-phosphate (R01600, EC 2.7.1.2). Catalysed by glucokinase: glkA, L3i22_049490, L3i22_073650, L3i22_103330.
  beta-D-Glucose => beta-D-Glucose 6-phosphate. Polyphosphate + beta-D-Glucose <=> Polyphosphate + beta-D-Glucose 6-phosphate (R02187, EC 2.7.1.63). Catalysed by polyphosphate glucokinase: L3i22_076280, L3i22_093590.
  alpha-D-Glucose 6-phosphate <=> beta-D-Glucose 6-phosphate (R02739, EC 5.3.1.9). Catalysed by glucose-6-phosphate isomerase: pgi; glucose/mannose-6-phosphate isomerase: L3i22_009210.
  alpha-D-Glucose 6-phosphate <=> beta-D-Fructose 6-phosphate (R02740, EC 5.3.1.9). Catalysed by glucose-6-phosphate isomerase: pgi; glucose/mannose-6-phosphate isomerase: L3i22_009210.
  D-Fructose 6-phosphate <=> D-Fructose 1,6-bisphosphate. Diphosphate + D-Fructose 6-phosphate <=> Orthophosphate + D-Fructose 1,6-bisphosphate (R00764, EC 2.7.1.90). Catalysed by ATP-dependent phosphofructokinase / diphosphate-dependent phosphofructokinase: pfkA1.
  Pyruvate <=> Phosphoenolpyruvate. ATP + Pyruvate + Orthophosphate <=> AMP + Phosphoenolpyruvate + Diphosphate (R00206, EC 2.7.9.1). Catalysed by pyruvate, orthophosphate dikinase: L3i22_028430, L3i22_050820.
  Acetate => Acetyl-CoA. ATP + Acetate + CoA <=> AMP + Diphosphate + Acetyl-CoA (R00235, EC 6.2.1.1). Catalysed by acetyl-CoA synthetase: acsA (L3i22_002610), acs (L3i22_093490).
  Acetaldehyde <=> Acetate. Acetaldehyde + NAD+ + H2O <=> Acetate + NADH + H+ (R00710, EC 1.2.1.3). Catalysed by aldehyde dehydrogenase (NAD+): L3i22_039750, L3i22_044400, dhaS (L3i22_084000), L3i22_100020, L3i22_100900.
  Ethanol <=> Acetaldehyde. Ethanol + NADP+ <=> Acetaldehyde + NADPH + H+ (R00746, EC 1.1.1.2). Catalysed by alcohol dehydrogenase (NADP+): adhC2 (L3i22_035420), L3i22_078490.
  Ethanol <=> Acetaldehyde. Ethanol + NAD+ <=> Acetaldehyde + NADH + H+ (R00754, EC 1.1.1.1). Catalysed by S-(hydroxymethyl)glutathione dehydrogenase / alcohol dehydrogenase: L3i22_058050, L3i22_083940, L3i22_100010; acetaldehyde dehydrogenase / alcohol dehydrogenase: adhE (L3i22_050770); alcohol dehydrogenase, propanol-preferring: L3i22_084060.
  D-Glucose 1-phosphate <=> alpha-D-Glucose 6-phosphate (R00959, EC 5.4.2.2). Catalysed by phosphoglucomutase: L3i22_030900.
  Salicin 6-phosphate => beta-D-Glucose 6-phosphate. Salicin 6-phosphate + H2O <=> Salicyl alcohol + beta-D-Glucose 6-phosphate (R05134, EC 3.2.1.86). Catalysed by 6-phospho-beta-glucosidase: L3i22_022920, L3i22_077250.
  Arbutin 6-phosphate => beta-D-Glucose 6-phosphate. Arbutin 6-phosphate + H2O <=> Hydroquinone + beta-D-Glucose 6-phosphate (R05133, EC 3.2.1.86). Catalysed by 6-phospho-beta-glucosidase: L3i22_022920, L3i22_077250.

The pathway described above: Glycolysis / Gluconeogenesis - Actinoplanes sp. L3-i22
KEGG pathway actl00010
Class: Metabolism > Carbohydrate metabolism

## Modules complete in this genome
  Glycolysis, core module involving three-carbon compounds (M00002)
  Gluconeogenesis, oxaloacetate => fructose-6P (M00003)
  Glycolysis (Embden-Meyerhof pathway), glucose => pyruvate (M00001)
  Pyruvate oxidation, pyruvate => acetyl-CoA (M00307)
